One subsystem of KBase model GCF_000015865.1, a genome-scale metabolic model of Acetivibrio thermocellus ATCC 27405: 4 reactions and 6 genes.
The model file names no subsystems; reactions are grouped by the subsystem or pathway that their identifiers have in BiGG, VMH, KEGG or MetaCyc, so a group may be only a fragment of its pathway.

1. ATP:D-fructose-1-phosphate 6-phosphotransferase, EC 2.7.1.56
   ATP + D-fructose-1-phosphate <-> ADP + H+ + D-fructose-1,6-bisphosphate  (cytosol)
   Genes: CTHE_RS10145

2. D-Fructose 1-phosphate D-glyceraldehyde-3-phosphate-lyase, EC 4.1.2.13
   D-fructose-1-phosphate <-> Glycerone-phosphate + D-Glyceraldehyde  (cytosol)
   Genes: fba

3. D-Mannose 6-phosphate 1,6-phosphomutase, EC 5.4.2.8
   D-mannose-6-phosphate <-> D-Mannose1-phosphate  (cytosol)
   Genes: CTHE_RS06570 and CTHE_RS16280 and CTHE_RS05600 and CTHE_RS10175

4. GTP:alpha-D-mannose-1-phosphate guanylyltransferase, EC 2.7.7.13
   GTP + D-Mannose1-phosphate <-> PPi + GDP-mannose  (cytosol)
   Genes: CTHE_RS05600 and CTHE_RS16280 and CTHE_RS10175

Subsystem: Fructose and mannose metabolism